reduced_model_S40 (LewisLabUCSD/iCHO3K): PORPHYRIN METABOLISM
Organism: an organism or community that the file does not name
14 reactions and 15 genes.

1. 5-Aminolevulinate mitochondrial transport
   5-amino-4-oxopentanoate [cytosol] ⇌ 5-amino-4-oxopentanoate [mitochondrion]
   Genes: Slc25a38

2. Fe(III) reduction (ascorbate)
   l-ascorbate + 2 iron (fe3+) → 2 H+ + dehydroascorbate + 2 iron (fe2+)  (extracellular space)
   Genes: LOC100767807

3. Heme oxygenase 1, EC 1.14.99.3
   5 H+ + 3 o2 + 3 NADPH + protoheme c34h30fen4o4 → 3 h2o + 3 NADP+ + carbon monoxide + biliverdin cytosol + iron (fe2+)  (cytosol)
   Genes: Hmox1 or Hmox2

4. Nad(p)h biliverdin reductase, EC 1.3.1.24
   H+ + NADPH + biliverdin cytosol → NADP+ + bilirubin cytosol  (cytosol)
   Genes: Blvrb or Blvra

5. Nadh biliverdin reductase, EC 1.3.1.24
   H+ + NADH + biliverdin cytosol → NAD+ + bilirubin cytosol  (cytosol)
   Genes: Blvrb or Blvra

6. porphobilinogen synthase, EC 4.2.1.24
   2 5-amino-4-oxopentanoate → H+ + 2 h2o + porphobilinogen  (cytosol)
   Genes: Alad

7. hydroxymethylbilane synthase, EC 2.5.1.61, 4.3.1.8
   h2o + 4 porphobilinogen → 4 ammonium + hydroxymethylbilane  (cytosol)
   Genes: Hmbs

8. uroporphyrinogen-III synthase, EC 4.2.1.75
   hydroxymethylbilane → h2o + uroporphyrinogen iii  (cytosol)
   Genes: Uros

9. uroporphyrinogen decarboxylase (uroporphyrinogen III), EC 4.1.1.37
   4 H+ + uroporphyrinogen iii → 4 co2 + coproporphyrinogen iii  (cytosol)
   Genes: Urod

10. coproporphyrinogen oxidase (O2 required), EC 1.3.3.3
   2 H+ + o2 + coproporphyrinogen iii → 2 h2o + 2 co2 + protoporphyrinogen ix  (cytosol)
   Genes: Cpox

11. protoporphyrinogen IX mitochondrial transport
   protoporphyrinogen ix [cytosol] ⇌ protoporphyrinogen ix [mitochondrion]
   Genes: Tmem14c

12. protoporphyrinogen oxidase, mitochondrial, EC 1.3.3.4
   3 o2 + 2 protoporphyrinogen ix → 6 h2o + 2 protoporphyrin  (mitochondrion)
   Genes: Ppox

13. Ferrochelatase, mitochondrial, EC 4.99.1.1
   iron (fe2+) + protoporphyrin → 2 H+ + protoheme c34h30fen4o4  (mitochondrion)
   Genes: Fech

14. NADH:cob(III)alamine oxidoreductase, EC 1.16.1.3
   H+ + NADH + 2 aquacob(iii)alamin → 2 h2o + NAD+ + 2 cob ii alamin c62h88con13o14p  (cytosol)
   Genes: Mtrr